model_3HP (SysBioChalmers/workshops): Cysteine and methionine metabolism
Organism: Saccharomyces cerevisiae S288C
50 reactions and 39 genes.

- 5-(methylsulfanyl)-2,3-dioxopentyl phosphate + 3 H2O → 4-methylthio-2-oxobutanoate + formate + 6 H+ + phosphate in the cytoplasm. 2,3-diketo-5-methylthio-1-phosphopentane degradation reaction (EC 1.13.11.54, 3.1.3.77), encoded by UTR4 [YEL038W] and ADI1 [YMR009W].
- (2S)-2-isopropyl-3-oxosuccinate + H+ → 4-methyl-2-oxopentanoate + carbon dioxide in the cytoplasm. 2-oxo-4-methyl-3-carboxypentanoate decarboxylation (EC 2.6.1.42), encoded by BAT2 [YJR148W].
- 2-oxoglutarate + L-leucine ⇌ 4-methyl-2-oxopentanoate + L-glutamate in the cytoplasm. leucine transaminase (EC 2.6.1.42), encoded by BAT2 [YJR148W].
- 2-oxoadipic acid + L-glutamate ⇌ 2-oxoglutarate + L-2-aminoadipate in the cytoplasm. 2-aminoadipate transaminase (EC 2.6.1.39, 2.6.1.57, 2.6.1.7), encoded by YER152C or ARO8 [YGL202W] or BNA3 [YJL060W].
- 2-oxoglutarate + L-aspartate ⇌ L-glutamate + oxaloacetate in the cytoplasm. aspartate transaminase (EC 2.6.1.1), encoded by AAT2 [YLR027C].
- ATP + L-cysteine + L-glutamate → ADP + H+ + L-gamma-glutamyl-L-cysteine + phosphate in the cytoplasm. gamma-glutamylcysteine synthetase (EC 6.3.2.2), encoded by GSH1 [YJL101C].
- ATP + L-gamma-glutamyl-L-cysteine + L-glycine → ADP + glutathione + H+ + phosphate in the cytoplasm. glutathione synthetase (EC 6.3.2.3), encoded by GSH2 [YOL049W].
- 2-oxoglutarate + L-isoleucine ⇌ (S)-3-methyl-2-oxopentanoate + L-glutamate in the cytoplasm. isoleucine transaminase (EC 2.6.1.42), encoded by BAT2 [YJR148W].
- 2-oxoglutarate + L-phenylalanine ⇌ keto-phenylpyruvate + L-glutamate in the cytoplasm. phenylalanine transaminase (EC 2.6.1.39, 2.6.1.57), encoded by ARO8 [YGL202W].
- 3-(4-hydroxyphenyl)pyruvate + L-glutamate ⇌ 2-oxoglutarate + L-tyrosine in the cytoplasm. tyrosine transaminase (EC 2.6.1.39, 2.6.1.57), encoded by ARO8 [YGL202W].
- 2-oxoglutarate + erythro-4-hydroxy-L-glutamic acid → 4-hydroxy-2-oxoglutarate + L-glutamate in the cytoplasm. L-erythro-4-hydroxyglutamate:2-oxoglutarate aminotransferase (EC 2.6.1.1), encoded by AAT2 [YLR027C].
- 2-oxoglutarate + L-valine ⇌ 3-methyl-2-oxobutanoate + L-glutamate in the cytoplasm. valine transaminase (EC 2.6.1.42), encoded by BAT2 [YJR148W].
- 2-oxoglutarate + L-tryptophan → indole-3-pyruvate + L-glutamate in the cytoplasm. tryptophan transaminase (EC 2.6.1.39, 2.6.1.57), encoded by ARO8 [YGL202W].
- (S)-malate + NAD ⇌ H+ + NADH + oxaloacetate in the cytoplasm. malate dehydrogenase, cytoplasmic (EC 1.1.1.37), encoded by MDH2 [YOL126C].
- (2S)-2-isopropyl-3-oxosuccinate + H+ → 4-methyl-2-oxopentanoate + carbon dioxide in the mitochondrion. 2-oxo-4-methyl-3-carboxypentanoate decarboxylation (EC 2.6.1.42), encoded by BAT1 [YHR208W].
- 2-oxoglutarate + L-leucine ⇌ 4-methyl-2-oxopentanoate + L-glutamate in the mitochondrion. leucine transaminase (EC 2.6.1.42), encoded by BAT1 [YHR208W].
- L-glutamate + oxaloacetate → 2-oxoglutarate + L-aspartate in the mitochondrion. aspartate transaminase (EC 2.6.1.1), encoded by AAT1 [YKL106W].
- 2-oxoglutarate + L-isoleucine ⇌ (S)-3-methyl-2-oxopentanoate + L-glutamate in the mitochondrion. isoleucine transaminase (EC 2.6.1.42), encoded by BAT1 [YHR208W].
- 2-oxoglutarate + L-valine ⇌ 3-methyl-2-oxobutanoate + L-glutamate in the mitochondrion. valine transaminase, mitochondiral (EC 2.6.1.42), encoded by BAT1 [YHR208W].
- 2-oxoglutarate + erythro-4-hydroxy-L-glutamic acid → 4-hydroxy-2-oxoglutarate + L-glutamate in the mitochondrion. L-erythro-4-hydroxyglutamate:2-oxoglutarate aminotransferase (EC 2.6.1.1), encoded by AAT1 [YKL106W].
- ATP + L-aspartate → 4-phospho-L-aspartate + ADP in the cytoplasm. aspartate kinase (EC 2.7.2.4), encoded by HOM3 [YER052C].
- 4-phospho-L-aspartate + H+ + NADPH → L-aspartate 4-semialdehyde + NADP(+) + phosphate in the cytoplasm. aspartate-semialdehyde dehydrogenase (EC 1.2.1.11), encoded by HOM2 [YDR158W].
- H+ + L-aspartate 4-semialdehyde + NADH → L-homoserine + NAD in the cytoplasm. homoserine dehydrogenase (NADH) (EC 1.1.1.3), encoded by HOM6 [YJR139C].
- acetyl-CoA + L-homoserine → coenzyme A + O-acetyl-L-homoserine in the cytoplasm. homoserine O-trans-acetylase (EC 2.3.1.31), encoded by MET2 [YNL277W].
- L-cysteine + O-acetyl-L-homoserine → acetate + H+ + L-cystathionine in the cytoplasm. cystathionine gamma-synthase (EC 2.5.1.48), encoded by STR2 [YJR130C].
- H2O + L-cystathionine → ammonium + L-homocysteine + pyruvate in the cytoplasm. cystathionine b-lyase (EC 4.4.1.8), encoded by IRC7 [YFR055W] or STR3 [YGL184C].
- 5-methyltetrahydropteroyltri-L-glutamic acid + L-homocysteine → L-methionine + tetrahydropteroyltri-L-glutamic acid in the cytoplasm. 5-methyltetrahydropteroyltriglutamate-homocysteine S-methyltransferase (EC 2.1.1.14), encoded by MET6 [YER091C].
- ATP + H2O + L-methionine → diphosphate + phosphate + S-adenosyl-L-methionine in the cytoplasm. methionine adenosyltransferase (EC 2.5.1.6), encoded by SAM2 [YDR502C] or SAM1 [YLR180W].
- H+ + S-adenosyl-L-methionine → carbon dioxide + S-adenosylmethioninamine in the cytoplasm. adenosylmethionine decarboxylase (EC 4.1.1.50), encoded by SPE2 [YOL052C].
- putrescine + S-adenosylmethioninamine → 5'-S-methyl-5'-thioadenosine + H+ + spermidine in the cytoplasm. spermidine synthase (EC 2.5.1.16), encoded by SPE3 [YPR069C].
- 5'-S-methyl-5'-thioadenosine + phosphate → adenine + S-methyl-5-thio-alpha-D-ribose 1-phosphate in the cytoplasm. 5'-methylthioadenosine phosphorylase (EC 2.4.2.28), encoded by MEU1 [YLR017W].
- S-adenosylmethioninamine + spermidine → 5'-S-methyl-5'-thioadenosine + H+ + spermine in the cytoplasm. spermine synthase (EC 2.5.1.22), encoded by SPE4 [YLR146C].
- L-homocysteine + S-adenosyl-L-methionine → H+ + L-methionine + S-adenosyl-L-homocysteine in the cytoplasm. homocysteine S-methyltransferase (EC 2.1.1.10), encoded by MHT1 [YLL062C] or SAM4 [YPL273W].
- H2O + S-adenosyl-L-homocysteine → adenosine + L-homocysteine in the cytoplasm. adenosylhomocysteinase (EC 3.3.1.1), encoded by SAH1 [YER043C].
- L-homocysteine + L-serine → H2O + L-cystathionine in the cytoplasm. cystathionine beta-synthase (EC 4.2.1.22), encoded by CYS4 [YGR155W].
- H2O + L-cystathionine → 2-oxobutanoate + ammonium + L-cysteine in the cytoplasm. cystathionine g-lyase (EC 4.4.1.1), encoded by CYS3 [YAL012W].
- L-cysteine + O-succinyl-L-homoserine ⇌ H+ + L-cystathionine + succinate in the cytoplasm. O-succinylhomoserine lyase (L-cysteine) (EC 4.4.1.1), encoded by HSU1 [YLL058W] or YML082W or CYS3 [YAL012W].
- 5-methyltetrahydrofolate + L-homocysteine → H+ + L-methionine + THF in the cytoplasm. methionine synthase (EC 2.1.1.14), encoded by MET6 [YER091C].
- methanethiol + O-acetyl-L-homoserine → acetate + H+ + L-methionine in the cytoplasm. O-acetylhomoserine (thiol)-lyase (EC 2.5.1.47, 2.5.1.49), encoded by MET17 [YLR303W].
- hydrogen sulfide + O-acetyl-L-homoserine → acetate + H+ + L-homocysteine in the cytoplasm. O-acetylhomoserine (thiol)-lyase (EC 2.5.1.47, 2.5.1.49), encoded by MET17 [YLR303W].
- H+ + L-aspartate 4-semialdehyde + NADPH → L-homoserine + NADP(+) in the cytoplasm. homoserine dehydrogenase (NADP) (EC 1.1.1.3), encoded by HOM6 [YJR139C].
- hydrogen sulfide + O-acetyl-L-serine → acetate + H+ + L-cysteine in the cytoplasm. cysteine synthase (EC 2.5.1.47, 2.5.1.49), encoded by MET17 [YLR303W].
- L-serine → ammonium + pyruvate in the cytoplasm. L-serine deaminase (EC 4.3.1.17, 4.3.1.19), encoded by CHA1 [YCL064C].
- L-threonine → 2-oxobutanoate + ammonium in the cytoplasm. L-threonine deaminase (EC 4.3.1.17, 4.3.1.19), encoded by CHA1 [YCL064C].
- (S)-malate + NAD ⇌ H+ + NADH + oxaloacetate in the mitochondrion. malate dehydrogenase (EC 1.1.1.37), encoded by MDH1 [YKL085W].
- (S)-malate + NAD ⇌ H+ + NADH + oxaloacetate in the peroxisome. malate dehydrogenase, peroxisomal (EC 1.1.1.37), encoded by MDH3 [YDL078C].
- 2-oxoglutarate + L-aspartate ⇌ L-glutamate + oxaloacetate in the peroxisome. aspartate transaminase (EC 2.6.1.1), encoded by AAT2 [YLR027C].
- 3-(4-hydroxyphenyl)pyruvate + L-glutamate → 2-oxoglutarate + L-tyrosine in the peroxisome. tyrosine transaminase (EC 2.6.1.1), encoded by AAT2 [YLR027C].
- 2-oxoglutarate + erythro-4-hydroxy-L-glutamic acid → 4-hydroxy-2-oxoglutarate + L-glutamate in the peroxisome. L-erythro-4-hydroxyglutamate:2-oxoglutarate aminotransferase (EC 2.6.1.1), encoded by AAT2 [YLR027C].
- nicotinamide ribose + phosphate → alpha-D-ribose 1-phosphate(2-) + H+ + nicotinamide in the cytoplasm. purine-nucleoside phosphorylase (EC 2.4.2.1, 2.4.2.28, 3.2.2.3), encoded by URH1 [YDR400W] and MEU1 [YLR017W] and PNP1 [YLR209C].